Mada85 (Talon-Jost/SynCom): mevalonate pathway IV (archaea)
Organism: an organism or community that the file does not name
4 reactions and 8 genes.

- 2 Acetyl-CoA ⇌ CoA + Acetoacetyl-CoA in the cytosol. Acetyl-CoA:acetyl-CoA C-acetyltransferase (EC 2.3.1.16, 2.3.1.9), encoded by gnl_DSMZ_unitig_0_quiver_consensus_118994_117825 or gnl_DSMZ_unitig_0_quiver_consensus_1453431_1452274 or gnl_DSMZ_unitig_0_quiver_consensus_1499749_1500939 or gnl_DSMZ_unitig_0_quiver_consensus_3282040_3280847 or gnl_DSMZ_unitig_0_quiver_consensus_40658_41860 or gnl_DSMZ_unitig_0_quiver_consensus_521762_522949.
- Isopentenyldiphosphate ⇌ DMAPP in the cytosol. Isopentenyl-diphosphate delta3-delta2-isomerase (EC 5.3.3.2), no gene assigned.
- Acetyl-CoA + Butyryl-CoA ⇌ CoA + 3-Oxohexanoyl-CoA in the cytosol. butanoyl-CoA:acetyl-CoA C-butanoyltransferase (EC 2.3.1.9, 2.3.1.16), encoded by gnl_DSMZ_unitig_0_quiver_consensus_1499749_1501008 or gnl_DSMZ_unitig_0_quiver_consensus_2292460_2293506.
- Isopentenyl phosphate ⇌ DMAP in the cytosol. Isopentenyl phosphate isomerase (EC 5.3.3.2), no gene assigned.

Genes: gnl_DSMZ_unitig_0_quiver_consensus_118994_117825, gnl_DSMZ_unitig_0_quiver_consensus_1453431_1452274, gnl_DSMZ_unitig_0_quiver_consensus_1499749_1500939, gnl_DSMZ_unitig_0_quiver_consensus_3282040_3280847, gnl_DSMZ_unitig_0_quiver_consensus_40658_41860, gnl_DSMZ_unitig_0_quiver_consensus_521762_522949, gnl_DSMZ_unitig_0_quiver_consensus_1499749_1501008, gnl_DSMZ_unitig_0_quiver_consensus_2292460_2293506